De Novo Triacylglycerol Biosynthesis TG(a-25:0/10:0/i-12:0) (SMP0038752, PW039656)

Organism: Homo sapiens
Category: Metabolite Pathway / Metabolic

Reactions and transport
1. NADH + Dihydroxyacetone phosphate + Hydrogen Ion => NAD + Glycerol 3-phosphate; catalysed by Glycerol-3-phosphate dehydrogenase [NAD(+)], cytoplasmic (GPD1)
2. Anteisopentacosanoyl-CoA + Glycerol 3-phosphate => Coenzyme A + LPA(a-25:0/0:0); catalysed by Glycerol-3-phosphate acyltransferase 1, mitochondrial (GPAM)
3. LPA(a-25:0/0:0) + Decanoyl-CoA => Coenzyme A + PA(a-25:0/10:0); catalysed by 1-acyl-sn-glycerol-3-phosphate acyltransferase alpha (AGPAT1)
4. Water + PA(a-25:0/10:0) => DG(a-25:0/10:0/0:0) + Phosphate; catalysed by Phosphatidate phosphatase LPIN1 (LPIN1)
5. DG(a-25:0/10:0/0:0) + Isododecanoyl-CoA => Coenzyme A + TG(a-25:0/10:0/i-12:0); catalysed by Diacylglycerol O-acyltransferase 1 (DGAT1)

Linked pathways
Glycolysis via Dihydroxyacetone phosphate

Proteins
Glycerol-3-phosphate acyltransferase 1, mitochondrial (GPAM, Q9HCL2); Glycerol-3-phosphate dehydrogenase [NAD(+)], cytoplasmic (GPD1, P21695); 1-acyl-sn-glycerol-3-phosphate acyltransferase alpha (AGPAT1, Q99943); Diacylglycerol O-acyltransferase 1 (DGAT1, O75907); Phosphatidate phosphatase LPIN1 (LPIN1, Q14693)

Metabolites
Anteisopentacosanoyl-CoA; Coenzyme A; DG(a-25:0/10:0/0:0); Decanoyl-CoA; Dihydroxyacetone phosphate; Glycerol 3-phosphate; Hydrogen Ion; Isododecanoyl-CoA; LPA(a-25:0/0:0); NAD; NADH; PA(a-25:0/10:0); Phosphate; TG(a-25:0/10:0/i-12:0); Water

Description
A triglyceride (TG, triacylglycerol, TAG, or triacylglyceride) is an ester derived from glycerol and three fatty acids. Triglycerides are the main constituents of body fat in humans and other animals, as well as vegetable fat. They are also present in the blood to enable the bidirectional transference of adipose fat and blood glucose from the liver, and are a major component of human skin oils. (Wikipedia) De novo biosynthesis of triglycerides is also known as the phosphatidic acid pathway, and it is mainly associated with the liver and adipose tissue. All membrane-localized enzymes are coloured dark green in the image. First, dihydroxyacetone phosphate (or glycerone phosphate) from glycolysis is used by the cytosolic enzyme glycerol-3-phosphate dehydrogenase [NAD(+)] to synthesize sn-glycerol 3-phosphate. Second, the mitochondrial outer membrane enzyme glycerol-3-phosphate acyltransferase esterifies an acyl-group to the sn-1 position of sn-glycerol 3-phosphate to form 1-acyl-sn-glycerol 3-phosphate (lysophosphatidic acid or LPA). The next three steps are localized to the endoplasmic reticulum membrane. The enzyme 1-acyl-sn-glycerol-3-phosphate acyltransferase converts LPA into phosphatidic acid (1,2-diacyl-sn-glycerol 3-phosphate) by esterifying an acyl-group to the sn-2 position of the glycerol backbone. Next, magnesium-dependent phosphatidate phosphatase catalyzes the conversion of phosphatidic acid into diacylglycerol. Last, the enzyme diacylglycerol O-acyltransferase synthesizes triacylglycerol from diacylglycerol and a fatty acyl-CoA.

References
PMID 18238778, PMID 21873652, PMID 16214399, PMID 8944226, PMID 24549054, PMID 7772607, PMID 14702039, PMID 17974005